One subsystem of S89_minglc_871_04-11-2021 (andreas-wagner-uzh/community-assembly-2022), a genome-scale metabolic model of an organism or community that the file does not name: 4 reactions.
The model file names no subsystems; reactions are grouped by the subsystem or pathway that their identifiers have in BiGG, VMH, KEGG or MetaCyc, so a group may be only a fragment of its pathway.

1. rxn11734
   H2O + 3-Phosphonopyruvate <=> Phosphate + Pyruvate  (cytosol)

2. (2-Aminoethyl)phosphonate:pyruvate aminotransferase
   Pyruvate + Ciliatine <=> L-Alanine + Phosphonoacetaldehyde  (cytosol)

3. 2-Phosphonoacetaldehyde phosphonohydrolase
   H2O + Phosphonoacetaldehyde => Phosphate + Acetaldehyde  (cytosol)

4. rxn02844
   L-Glutamate + 3-Phosphonopyruvate => 2-Oxoglutarate + Phosphonoalanine  (cytosol)

Subsystem: Phosphonate and phosphinate metabolism